AGORA2 Bacillus cereus BAG1O 1: N-glycan degradation
Organism: Bacillus cereus BAG1O 1
5 reactions and 5 genes.

reaction | equation | compartment | EC | gene rule | PMID
CMP-N-acetylneuraminate:alpha-N-acetylneuraminyl-2,3-beta-D-galactoside alpha-2,8-N-acetylneuraminyltransferase | CMP-N-acetyl-beta-neuraminate(2-) + alpha-N-acetylneuraminosyl-(2->3)-beta-D-galactosyl-(1->4)-beta-D-glucosylceramide(1-) <-> CMP + GD3 + H+ | cytosol | - | IC7_RS06120 | -
CMP-N-acetylneuraminate:alpha-N-acetylneuraminyl-2,3-beta-D-galactoside alpha-2,8-N-acetylneuraminyltransferase | alpha-N-Acetylneuraminyl-2,3-beta-D-galactosyl-R + CMP-N-acetyl-beta-neuraminate(2-) <-> alpha-N-Acetylneuraminyl-2,8-alpha-N-acetylneuraminyl-2,3-beta-D- galactosyl-R + CMP + H+ | cytosol | - | IC7_RS06120 | -
Acylneuraminyl hydrolase | N-acetylneuraminate + GT1b <-> GQ1 + H2O | cytosol | - | IC7_RS26970 or IC7_RS03965 | -
Acylneuraminyl hydrolase | N-acetylneuraminate + D-galactosyl-N-acylsphingosine + H+ <-> N-Acetylneuraminyl-Galactosylceramide + H2O | cytosol | - | IC7_RS26970 or IC7_RS03965 | -
D-Galactosyl-N-acetyl-D-galactosaminyl-(N-acetylneuraminyl)-D- galactosyl-D-glucosylceramide galactohydrolase | ganglioside GM1 + H2O <-> N-Acetyl-D-galactosaminyl-1,4-beta-N-acetylneuraminyl-2,3-alpha-D- galactosyl-1,4-beta-D-glucosylceramide + D-Galactose | cytosol | - | IC7_RS13720 or IC7_RS13655 | -

Genes: IC7_RS06120, IC7_RS26970, IC7_RS03965, IC7_RS13720, IC7_RS13655